One subsystem of AGORA 1.03 Bacteroides salyersiae WAL 10018 = DSM 18765 = JCM 12988, a genome-scale metabolic model of Bacteroides salyersiae WAL 10018 = DSM 18765 = JCM 12988: 3 reactions and 7 genes.

1. Superoxide Dismutase, EC 1.15.1.1
   2 H+ + 2 superoxide -> Hydrogen peroxide + O2  (cytosol)
   Genes: g.29562.CDS.3678

2. hydrogen peroxide reductase (thioredoxin), EC 1.11.1.15, 1.11.1.16
   Hydrogen peroxide + Reduced thioredoxin -> 2 H2O + Oxidized thioredoxin  (cytosol)
   Genes: g.29562.CDS.2352 or g.29562.CDS.2589 or g.29562.CDS.1116 or g.29562.CDS.139 or g.29562.CDS.759

3. Hydrogen-Peroxide:Hydrogen-Peroxide Oxidoreductase Ec:1.11.1.6
   2 Hydrogen peroxide -> 2 H2O + O2  (cytosol)
   Genes: g.29562.CDS.664 or g.29562.CDS.664

Genes: g.29562.CDS.3678, g.29562.CDS.2352, g.29562.CDS.2589, g.29562.CDS.1116, g.29562.CDS.139, g.29562.CDS.759, g.29562.CDS.664

Subsystem: ROS detoxification